P1_H7 (Mvgnu/glyclact): Central Metabolism
Organism: an organism or community that the file does not name
5 reactions and 4 genes.
The model file names no subsystems; reactions are grouped by the subsystem or pathway that their identifiers have in BiGG, VMH, KEGG or MetaCyc, so a group may be only a fragment of its pathway.

- 3-Hydroxypropanal + H+ + NADH <=> 1,3-Propanediol + NAD+ in the cytosol. 1,3-propanediol dehydrogenase (EC 1.1.1.202), no gene assigned.
- Butanoyl-CoA <=> Isobutyryl-CoA in the cytosol. Isobutyryl-CoA mutase (EC 5.4.99.13), no gene assigned.
- Myo-Inositol + NAD+ => 2-Inosose + H+ + NADH in the cytosol. Inositol 2-dehydrogenase (EC 1.1.1.18), encoded by HAJMIJPP_03099 or HAJMIJPP_03742.
- Acetoacetate + Succinyl-CoA <=> Acetoacetyl-CoA + Succinate in the cytosol. 3-oxoacid CoA-transferase (Succinyl-CoA: acetoacetate) (EC 2.8.3.5), encoded by HAJMIJPP_02464 and HAJMIJPP_02465.
- Vinylacetyl-CoA <=> Crotonoyl-CoA in the cytosol. Vinylacetyl-CoA Delta-isomerase (EC 5.3.3.3), no gene assigned.